Penicillin and cephalosporin biosynthesis in Arthrobacter chlorophenolicus (strain A6 / ATCC 700700 / DSM 12829 / JCM 12360)
Subsystem of Path2Models BMID000000141530, a genome-scale metabolic model of Arthrobacter chlorophenolicus (strain A6 / ATCC 700700 / DSM 12829 / JCM 12360). It holds 3 reactions and 5 genes.
The model assigns no subsystems; reactions are grouped by the KEGG pathway of their KEGG reaction, so a group may be only a fragment of its pathway. Arrows are two-way because the pipeline did not curate directions.

reaction | equation | compartment | EC | gene rule | PMID
MNXR56509_i: Penicillin amidohydrolase | H2O + penicillin <-> 6-aminopenicillanic acid zwitterion + fatty acid anion | intracellular | 3.5.1.11 | Achl_3272 or MetaCyc_GH1A_3330_MONOMER | -
MNXR60099_i: Penicillin hydrolase | H2O + penicillin <-> penicilloic acid | intracellular | 3.5.2.6 | Achl_3299 or Achl_3301 | -
MNXR6503_i: Cephalosporin-C acetylhdrolase | H(+) + deacetylcephalosporin C(1-) + acetate <-> cephalosporin C(1-) + H2O | intracellular | 3.1.1.41 | Achl_3101 | -